Iron uptake and metabolism in an organism or community that the file does not name
Subsystem of lane122s000606_bin.3.o (franciscozorrilla/soil_auxo), a genome-scale metabolic model of an organism or community that the file does not name. It holds 3 reactions.
The model file names no subsystems; reactions are grouped by the subsystem or pathway that their identifiers have in BiGG, VMH, KEGG or MetaCyc, so a group may be only a fragment of its pathway.

1. Ferripyoverdine complex formation  P putida KT2440 specific (FE3PYOVDL2)
   Iron (Fe3+) + Pyoverdine P putida specific ⇌ Ferrypyoverdine P putida KT2440 specific  (extracellular space)
   Genes: none (spontaneous)

2. Ferric dicitrate chelation (FE3DCITCH)
   2 Citrate + Iron (Fe3+) ⇌ Fe(III)dicitrate  (cytosol)
   Genes: none (spontaneous)

3. Ferric dicitrate reductase  fmn (FE3DCITR3)
   2 Fe(III)dicitrate + Reduced FMN → 4 Citrate + 2 Fe2+ + FMN C17H19N4O9P + 2 H+  (cytosol)